One subsystem of AGORA2 Streptococcus sanguinis SK1059, a genome-scale metabolic model of Streptococcus sanguinis SK1059, version 2.01: 26 reactions and 35 genes.

1. O-Acetyl-L-homoserine acetate-lyase, EC 2.5.1.49
   O-Acetyl-L-homoserine + Reduced thioredoxin + thiosulfate(2-) <=> Acetate + H+ + L-homocysteine + Sulfite + Oxidized thioredoxin  (cytosol)
   Genes: WP_002925278.1 or HMPREF9396_RS04855

2. cysteine synthase (Thiosulfate), EC 2.5.1.47
   O-Acetyl-L-serine + Reduced thioredoxin + thiosulfate(2-) <=> Acetate + L-cysteine + H+ + Sulfite + Oxidized thioredoxin  (cytosol)
   Genes: HMPREF9396_RS08890

3. Cysteine Desulfhydrase, EC 4.4.1.1
   L-cysteine + H2O => Hydrogen sulfide + Ammonium + Pyruvate  (cytosol)
   Genes: HMPREF9396_RS02045

4. O-acetylhomoserine (thiol)-lyase, EC 2.5.1.49
   O-Acetyl-L-homoserine + Hydrogen sulfide => Acetate + H+ + L-homocysteine  (cytosol)
   Genes: 888823.3.984.peg

5. Adenosylhomocysteinase, EC 3.3.1.1
   S-Adenosyl-L-homocysteine + H2O <=> Adenosine + L-homocysteine  (cytosol)
   Genes: WP_002925633.1 or WP_002925676.1 or HMPREF9396_RS06225

6. Cystathionine Beta-Synthase, EC 4.2.1.22
   L-homocysteine + L-serine => L-cystathionine + H2O  (cytosol)
   Genes: 888823.3.1792_5.peg

7. cystathionine b-lyase, EC 4.4.1.8
   L-cystathionine + H2O => L-homocysteine + Ammonium + Pyruvate  (cytosol)
   Genes: 888823.3.415_18.peg

8. homocysteine S-methyltransferase, EC 2.1.1.10
   S-Adenosyl-L-methionine + L-homocysteine => S-Adenosyl-L-homocysteine + H+ + L-methionine  (cytosol)
   Genes: 888823.3.749.peg

9. Methyltransferase, EC 2.1.1.-
   5 Methyltetrahydropteroyltri L glutamate + S-Adenosyl-L-homocysteine + H+ <=> S-Adenosyl-L-methionine + Tetrahydropteroyltri L glutamate  (cytosol)
   Genes: HMPREF9396_RS09495 or HMPREF9396_RS04585 or WP_032908198.1

10. S-adenosyl-L-methionine:S-adenosyl-L-methionine 3-amino-3-carboxypropyltransferase
   3 S-Adenosyl-L-methionine <=> 3 5-Methylthioadenosine + 4 H+ + Nicotianamine  (cytosol)
   Genes: HMPREF9396_RS08890

11. S-adenosylhomocysteine nucleosidase reversible, EC 3.2.2.9
   S-Adenosyl-L-homocysteine + H2O <=> Adenine + S-Ribosyl-L-homocysteine  (cytosol)
   Genes: HMPREF9396_RS00850 and HMPREF9396_RS00850

12. S-ribosylhomocysteine cleavage enzyme, EC 4.4.1.21
   S-Ribosyl-L-homocysteine => 4,5-dihydroxy-2,3-pentanedione + L-homocysteine  (cytosol)
   Genes: HMPREF9396_RS08960 or DQM63_RS08905 [WP_002893508.1]

13. Homocysteine Methyltransferase, EC 2.1.1.10
   L-homocysteine + S-Methyl-L-methionine => H+ + 2 L-methionine  (cytosol)
   Genes: WP_002924831.1 or HMPREF9396_RS03740

14. Methionine Adenosyltransferase, EC 2.5.1.6
   ATP + H2O + L-methionine => S-Adenosyl-L-methionine + phosphate + Diphosphate  (cytosol)
   Genes: HMPREF9396_RS11690

15. L-methionine-S-oxide reductase, reversible, EC 1.8.4.13, 1.8.4.14
   L-Methionine Sulfoxide + Reduced thioredoxin <=> H2O + L-methionine + Oxidized thioredoxin  (cytosol)
   Genes: HMPREF9396_RS09730 or HMPREF9396_RS03640

16. 5 methyltetrahydropteroyltriglutamate homocysteine S methyltransferase, EC 2.1.1.14
   5 Methyltetrahydropteroyltri L glutamate + L-homocysteine => L-methionine + Tetrahydropteroyltri L glutamate  (cytosol)
   Genes: 888823.3.1919_18.peg

17. 3-sulfolactate bisulfite-lyase
   3-Sulfolactate <=> H+ + Pyruvate + Sulfite  (cytosol)
   Genes: gloA [WP_002895748.1] or HMPREF9396_RS04395

18. O-succinylhomoserine lyase reversible, EC 4.2.99.9
   L-cysteine + O-Succinyl-L-homoserine <=> L-cystathionine + H+ + Succinate  (cytosol)
   Genes: WP_032908097.1 or HMPREF9396_RS00445

19. cysteine synthase, EC 2.5.1.47
   O-Acetyl-L-serine + Hydrogen sulfide => Acetate + L-cysteine + H+  (cytosol)
   Genes: 888823.3.1792_5.peg

20. O-Acetyl-L-homoserine succinate-lyase (adding cysteine), EC 2.5.1.48
   O-Acetyl-L-homoserine + L-cysteine => Acetate + L-cystathionine + H+  (cytosol)
   Genes: 888823.3.92.peg

21. O-succinylhomoserine lyase (H2S), irreversible, EC 4.2.99.9
   Hydrogen sulfide + O-Succinyl-L-homoserine => H+ + L-homocysteine + Succinate  (cytosol)
   Genes: HMPREF9396_RS04855

22. homoserine O-succinyltransferase, EC 2.3.1.46
   L-homoserine + Succinyl-CoA => CoA + O-Succinyl-L-homoserine  (cytosol)
   Genes: 888823.3.434.peg

23. O-succinylhomoserine lyase (elimination)
   H2O + O-Succinyl-L-homoserine => 2-Oxobutanoate + H+ + Ammonium + Succinate  (cytosol)
   Genes: HMPREF9396_RS00445 or WP_032908097.1

24. 3-Mercaptolactate:NAD+ Oxidoreductase, EC 1.1.1.27
   3-Mercaptolactate + NAD+ <=> H+ + 3-mercaptopyruvate + NADH  (cytosol)
   Genes: DQM63_RS05915 [WP_002895436.1] or HMPREF9396_RS03120

25. Serine acetyltransferase (EC 2.3.1.30)
   Acetyl-CoA + L-serine => O-Acetyl-L-serine + CoA  (cytosol)
   Genes: 888823.3.1488_1.peg or 888823.3.1613_3.peg

26. L-Serine Ammonia-Lyase Ec:4.3.1.17
   L-serine => Ammonium + Pyruvate  (cytosol)
   Genes: HMPREF9396_RS11455 and HMPREF9396_RS11450

Subsystem: Methionine and cysteine metabolism